585528.15 (emmamglass/Gardnerella_Pangenome): Starch and sucrose metabolism
Organism: Gardnerella vaginalis ATCC 14018 = JCM 11026
15 reactions and 22 genes.
The model file names no subsystems; reactions are grouped by the subsystem or pathway that their identifiers have in BiGG, VMH, KEGG or MetaCyc, so a group may be only a fragment of its pathway.
Identifiers like hol:HORIV_58920 are KEGG genes, often of other species, which seem to stand in for this genome's matching genes.

1. D-xylose xylohydrolase, EC 3.2.1.37
   H2O => beta-D-Xylose  (cytosol)
   Genes: hol:HORIV_58920

2. Cyclomaltodextrin dextrin-hydrolase (decyclizing), EC 3.2.1.54
   Cyclomaltodextrin + H2O <=> Maltodextrin  (cytosol)
   Genes: gvg:HMPREF0421_20224 or gvg:HMPREF0421_20921

3. beta-D-Glucose 1-phosphate 1,6-phosphomutase, EC 5.4.2.6
   beta-D-Glucose 1-phosphate <=> beta-D-Glucose 6-phosphate  (cytosol)
   Genes: gvg:HMPREF0421_21248 or aarg:Aargi30884_05980 or mbu:Mbur_1556

4. R06088, EC 3.2.1.20, 3.2.1.26, 3.2.1.48
   H2O + Sucrose <=> ALPHA-D-GLUCOSE + FRUCTOSE  (cytosol)
   Genes: ane:AN27039_2097 or aft:BBF96_01660 or bfr:BF1397

5. Maltose:phosphate 1-beta-D-glucosyltransferase, EC 2.4.1.8
   beta-D-Glucose 1-phosphate + ALPHA-D-GLUCOSE => Phosphate + Maltose  (cytosol)
   Genes: cale:FDN13_04460

6. Glycoside Hydrolase Family 77 Protein, Located In Cytosol, EC 2.4.1.25
   Maltose <=> D-Glucose + Amylose  (cytosol)
   Genes: gvg:HMPREF0421_20237 or thf:MA03_05655 or gvg:HMPREF0421_21288

7. D-Glucoside glucohydrolase, EC 3.2.1.21
   D-Glucoside + H2O <=> ROH + D-Glucose  (cytosol)
   Genes: noa:BKM31_32915 or now:GBF35_11770

8. 1,4-alpha-D-Glucan:orthophosphate alpha-D-glucosyltransferase, EC 2.4.1.1
   Glucose-1-phosphate + Amylose <=> Phosphate + Starch  (cytosol)
   Genes: gvg:HMPREF0421_20237 or gvg:HMPREF0421_20239 or gvg:HMPREF0421_20150 or thf:MA03_05655 or gvg:HMPREF0421_21288 or gvg:HMPREF0421_21227

9. R09995
   H2O + Starch <=> TRHL  (cytosol)
   Genes: gvg:HMPREF0421_20568

10. Maltose alpha-D-glucosylmutase, EC 5.4.99.16
   Maltose <=> TRHL  (cytosol)
   Genes: gvg:HMPREF0421_20243

11. maltose glucohydrolase, EC 3.2.1.20
   H2O + Maltose <=> 2 ALPHA-D-GLUCOSE  (cytosol)
   Genes: ane:AN27039_2097 or aft:BBF96_01660 or bfr:BF1397

12. Isomaltose 6-alpha-D-glucanohydrolase, EC 3.2.1.10
   Brachiose + H2O <=> beta-D-Glucose + ALPHA-D-GLUCOSE  (cytosol)
   Genes: gvg:HMPREF0421_20204

13. Cellobiose Glucohydrolase, EC 3.2.1.21
   CELB + H2O <=> 2 beta-D-Glucose  (cytosol)
   Genes: noa:BKM31_32915 or now:GBF35_11770

14. Hexokinase, EC 2.7.1.1, 2.7.1.4
   FRUCTOSE + ATP <=> ADP + H+ + 6-O-phosphonato-beta-D-fructofuranose  (cytosol)
   Genes: gvh:HMPREF9231_0350

15. 1,4-alpha-D-glucan glucohydrolase, EC 3.2.1.21, 3.2.1.3
   H2O => beta-D-Glucose  (cytosol)
   Genes: noa:BKM31_32915 or now:GBF35_11770